One subsystem of Pseudomonas_aeruginosa_W70332_SEED_model (liaochen1988/Source_code_for_Pseudomonas_Metabolomics_Paper), a genome-scale metabolic model of Pseudomonas aeruginosa: 5 reactions and 5 genes.
The model file names no subsystems; reactions are grouped by the subsystem or pathway that their identifiers have in BiGG, VMH, KEGG or MetaCyc, so a group may be only a fragment of its pathway.

1. nitrous oxide NAD oxidoreductase, EC 1.7.1.14
   NADH + H+ + 2 NO <=> H2O + NAD + Nitrous oxide  (cytosol_0)
   Genes: fig|287.6630.peg.577 or fig|287.6630.peg.578

2. ammonium-hydroxide:NADP+ oxidoreductase, EC 1.6.6.-, 1.7.1.15, 1.7.1.4
   3 NADH + 5 H+ + Nitrite => 2 H2O + 3 NAD + NH3  (cytosol_0)
   Genes: fig|287.6630.peg.3701 and unknown gene and fig|287.6630.peg.3702

3. Nitrite reductase NADPH, EC 1.7.1.4
   3 NADPH + 5 H+ + Nitrite => 2 H2O + 3 NADP + NH3  (cytosol_0)
   Genes: fig|287.6630.peg.3701 or fig|287.6630.peg.3702

4. Cyanate C-N-lyase, EC 4.2.1.104
   H+ + H2CO3 + Cyanate <=> CO2 + Carbamate  (cytosol_0)
   Genes: fig|287.6630.peg.3405

5. carbamate hydro-lyase, EC 3.5.1.110, 4.2.1.104
   2 H+ + Carbamate <=> CO2 + NH3  (cytosol_0)
   Genes: fig|287.6630.peg.3405

Subsystem: Nitrogen metabolism